tRNA metabolism in Saccharomyces cerevisiae S288C
Subsystem of The Consensus Genome-Scale Metabolic Model of Yeast (hongzhonglu/digital_cell_course), a genome-scale metabolic model of Saccharomyces cerevisiae S288C. It holds 31 reactions and 33 genes.

1. arginyl-tRNA synthetase (r_0210), EC 6.1.1.19
   ATP + L-arginine + tRNA(Arg) -> AMP + Arg-tRNA(Arg) + diphosphate  (mitochondrion)
   Genes: MSR1

2. Asparaginyl-tRNA synthetase (r_0212), EC 6.1.1.22
   ATP + L-asparagine + tRNA(Asn) -> AMP + Asn-tRNA(Asn) + diphosphate  (cytoplasm)
   Genes: DED81
   Evidence: PMID 9605503

3. Aspartyl-tRNA synthetase (r_0220), EC 6.1.1.12
   ATP + L-aspartate + tRNA(Asp) -> AMP + Asp-tRNA(Asp) + diphosphate  (cytoplasm)
   Genes: DPS1
   Evidence: PMID 3902099

4. cysteinyl-tRNA synthetase (r_0313), EC 6.1.1.16
   ATP + L-cysteine + tRNA(Cys) -> AMP + Cys-tRNA(Cys) + diphosphate  (cytoplasm)
   Genes: CRS1
   Evidence: PMID 9523015

5. glutaminyl-tRNA synthetase (r_0478), EC 6.1.1.18
   ATP + L-glutamine + tRNA(Gln) -> AMP + diphosphate + Gln-tRNA(Gln)  (cytoplasm)
   Genes: GLN4
   Evidence: PMID 2991203

6. glutamyl-tRNA synthetase (r_0479), EC 6.1.1.17
   ATP + L-glutamate + tRNA(Glu) -> AMP + diphosphate + Glu-tRNA(Glu)  (cytoplasm)
   Genes: GUS1

7. glutamyl-tRNA synthetase (r_0480), EC 6.1.1.17
   ATP + L-glutamate + tRNA(Glu) -> AMP + diphosphate + Glu-tRNA(Glu)  (mitochondrion)
   Genes: MSE1
   Evidence: PMID 7607232

8. histidyl-tRNA synthetase (r_0539), EC 6.1.1.21
   ATP + L-histidine + tRNA(His) -> AMP + diphosphate + His-tRNA(His)  (cytoplasm)
   Genes: HTS1
   Evidence: PMID 1459448

9. isoleucyl-tRNA synthetase (r_0665), EC 6.1.1.5
   ATP + L-isoleucine + tRNA(Ile) -> AMP + diphosphate + Ile-tRNA(Ile)  (cytoplasm)
   Genes: ILS1
   Evidence: PMID 7619074

10. isoleucyl-tRNA synthetase (r_0666), EC 6.1.1.5
   ATP + L-isoleucine + tRNA(Ile) -> AMP + diphosphate + Ile-tRNA(Ile)  (mitochondrion)
   Genes: ISM1
   Evidence: PMID 7607232

11. leucyl-tRNA synthetase (r_0701), EC 6.1.1.4
   ATP + L-leucine + tRNA(Leu) -> AMP + diphosphate + Leu-tRNA(Leu)  (cytoplasm)
   Genes: CDC60
   Evidence: PMID 9742237

12. leucyl-tRNA synthetase (r_0702), EC 6.1.1.4
   ATP + L-leucine + tRNA(Leu) -> AMP + diphosphate + Leu-tRNA(Leu)  (mitochondrion)
   Genes: NAM2
   Evidence: PMID 1990003

13. lysyl-tRNA synthetase (r_0711), EC 6.1.1.6
   ATP + L-lysine + tRNA(Lys) -> AMP + diphosphate + Lys-tRNA(Lys)  (cytoplasm)
   Genes: KRS1
   Evidence: PMID 2903861

14. methionyl-tRNA synthetase (r_0729), EC 6.1.1.10
   ATP + L-methionine + tRNA(Met) -> AMP + diphosphate + Met-tRNA(Met)  (cytoplasm)
   Genes: MES1
   Evidence: PMID 6304034

15. methionyl-tRNA synthetase (r_0730), EC 6.1.1.10
   ATP + L-methionine + tRNA(Met) -> AMP + diphosphate + Met-tRNA(Met)  (mitochondrion)
   Genes: MSM1
   Evidence: PMID 2645139

16. methionyl-tRNA formyltransferase (r_0728), EC 2.1.2.9
   10-formyl-THF + Met-tRNA(Met) -> fMet-tRNA(fMet) + H+ + THF  (mitochondrion)
   Genes: FMT1
   Note: alternative MetaNetX ID MNXR124973 (PR #220)

17. phenylalanyl-tRNA synthetase (r_0852), EC 6.1.1.20
   ATP + L-phenylalanine + tRNA(Phe) -> AMP + diphosphate + Phe-tRNA(Phe)  (cytoplasm)
   Genes: FRS2 and FRS1
   Evidence: PMID 3049607

18. phenylalanyl-tRNA synthetase (r_0853), EC 6.1.1.20
   ATP + L-phenylalanine + tRNA(Phe) -> AMP + diphosphate + Phe-tRNA(Phe)  (mitochondrion)
   Genes: MSF1
   Evidence: PMID 3029120

19. prolyl-tRNA synthetase (r_0941), EC 6.1.1.15
   ATP + L-proline + tRNA(Pro) -> AMP + diphosphate + Pro-tRNA(Pro)  (cytoplasm)
   Genes: YHR020W
   Note: model.S(601,719) curated (PR #222)

20. seryl-tRNA synthetase (r_0995), EC 6.1.1.11
   ATP + L-serine + tRNA(Ser) -> AMP + diphosphate + Ser-tRNA(Ser)  (cytoplasm)
   Genes: SES1 or DIA4
   Evidence: PMID 3031581

21. threonyl-tRNA synthetase (r_1042), EC 6.1.1.3
   ATP + L-threonine + tRNA(Thr) -> AMP + diphosphate + Thr-tRNA(Thr)  (cytoplasm)
   Genes: THS1
   Evidence: PMID 2995918

22. threonyl-tRNA synthetase (r_1043), EC 6.1.1.3
   ATP + L-threonine + tRNA(Thr) -> AMP + diphosphate + Thr-tRNA(Thr)  (mitochondrion)
   Genes: MST1
   Evidence: PMID 2999113

23. tryptophanyl-tRNA synthetase (r_1057), EC 6.1.1.2
   ATP + L-tryptophan + tRNA(Trp) -> AMP + diphosphate + Trp-tRNA(Trp)  (cytoplasm)
   Genes: WRS1
   Evidence: PMID 9046085

24. valyl-tRNA synthetase (r_1089), EC 6.1.1.9
   ATP + L-valine + tRNA(Val) -> AMP + diphosphate + Val-tRNA(Val)  (cytoplasm)
   Genes: VAS1
   Evidence: PMID 3294828

25. D-aminoacyl-tRNA deacylase (DTD) (EC 3.1.1.96) (D-tyrosyl-tRNA(Tyr) deacylase) (Gly-tRNA(Ala) deacylase) (EC 3.1.1.-) (r_4218)
   H2O + Glycyl-tRNA(Ala) <-> H+ + L-glycine + tRNA(Ala)  (cytoplasm)
   Genes: DTD1
   Note: added after new annotation (PR #142) | model.S(601,3584) curated (PR #222)

26. glycyl-tRNA synthetase (r_0512), EC 6.1.1.14
   ATP + L-glycine + tRNA(Gly) -> AMP + diphosphate + Gly-tRNA(Gly)  (cytoplasm)
   Genes: GRS1 or GRS2
   Evidence: PMID 10874035

27. alanyl-tRNA synthetase (r_0157), EC 6.1.1.7
   ATP + L-alanine + tRNA(Ala) -> Ala-tRNA(Ala) + AMP + diphosphate  (cytoplasm)
   Genes: ALA1
   Evidence: PMID 7761427

28. D-aminoacyl-tRNA deacylase (DTD) (EC 3.1.1.96) (D-tyrosyl-tRNA(Tyr) deacylase) (Gly-tRNA(Ala) deacylase) (EC 3.1.1.-) (r_4219)
   H2O + D-tyrosyl-tRNA(Tyr) <-> H+ + tRNA(Tyr) + D-tyrosine  (cytoplasm)
   Genes: DTD1
   Note: added after new annotation (PR #142)

29. tyrosyl-tRNA synthetase (r_1066), EC 6.1.1.1
   ATP + L-tyrosine + tRNA(Tyr) -> AMP + diphosphate + Tyr-tRNA(Tyr)  (cytoplasm)
   Genes: TYS1
   Evidence: PMID 8509419

30. arginyl-tRNA synthetase (r_0209), EC 6.1.1.19
   ATP + L-arginine + tRNA(Arg) -> AMP + Arg-tRNA(Arg) + diphosphate  (cytoplasm)
   Genes: YDR341C

31. L-arginyl-tRNA(Arg):protein arginyltransferase (r_4239), EC 2.3.2.8
   Arg-tRNA(Arg) + generic protein <-> H+ + tRNA(Arg) + L-Arginyl-protein  (cytoplasm)
   Genes: ATE1
   Note: added after new annotation (PR #142)

Genes: ALA1, YDR341C, MSR1, DED81, DPS1, CRS1, GLN4, GUS1, MSE1, GRS1, GRS2, HTS1, ILS1, ISM1, CDC60, NAM2, KRS1, FMT1, MES1, MSM1, FRS2, FRS1, MSF1, YHR020W, SES1, DIA4, THS1, MST1, WRS1, TYS1, VAS1, DTD1, ATE1